Enterobacter_cloacae (RamanLab/Metabolic-Modelling-of-the-ISS-Microbiome): Alanine, aspartate and glutamate metabolism
Organism: Enterobacter cloacae
5 reactions and 3 genes.
The model file names no subsystems; reactions are grouped by the subsystem or pathway that their identifiers have in BiGG, VMH, KEGG or MetaCyc, so a group may be only a fragment of its pathway.

reaction | equation | compartment | EC | gene rule | PMID
Succinate-semialdehyde:NADP+ oxidoreductase | H2O + NADP + 4-Oxobutanoate → NADPH + Succinate + 2 H+ | cytosol | 1.2.1.79, 1.2.1.16 | B1H42_00840 | -
Succinate-semialdehyde:NAD+ oxidoreductase | H2O + NAD + 4-Oxobutanoate → NADH + Succinate + 2 H+ | cytosol | 1.2.1.16, 1.2.1.24 | B1H42_00840 | -
L-Aspartate:2-oxoglutarate aminotransferase | 2-Oxoglutarate + L-Aspartate ⇌ L-Glutamate + Oxaloacetate | cytosol | 2.6.1.1 | B1H42_00615 | -
L-glutamine:D-fructose-6-phosphate isomerase (deaminating) | L-Glutamate + D-Glucosamine phosphate → D-fructose-6-phosphate + L-Glutamine | cytosol | 2.6.1.16 | - | -
L-Glutamine amidohydrolase | H2O + L-Glutamine → NH3 + L-Glutamate | cytosol | 3.5.1.2, 3.5.1.38, 6.3.5.4, 6.3.5.5 | B1H42_00850 | -

Genes: B1H42_00840, B1H42_00850, B1H42_00615